Polyketide sugar unit biosynthesis in Streptococcus suis D12
Subsystem of Path2Models BMID000000142196, a genome-scale metabolic model of Streptococcus suis D12. It holds 4 reactions and 4 genes.
The model assigns no subsystems; reactions are grouped by the KEGG pathway of their KEGG reaction, so a group may be only a fragment of its pathway. Arrows are two-way because the pipeline did not curate directions.

reaction | equation | compartment | EC | gene rule | PMID
dTDP-6-deoxy-L-talose:NADP+ 4-oxidoreductase | H(+) + dTDP-4-dehydro-6-deoxy-L-mannose(2-) + NADPH <-> NADP(+) + dTDP-6-deoxy-beta-L-mannose | intracellular | 1.1.1.133, 1.1.1.134 | SSUD12_0657 | -
dTDP-4-dehydro-6-deoxy-D-glucose 3,5-epimerase | dTDP-4-dehydro-6-deoxy-L-mannose(2-) <-> dTDP-4-dehydro-6-deoxy-alpha-D-glucose | intracellular | 5.1.3.13 | SSUD12_0653 | -
dTDPglucose 4,6-hydro-lyase | H2O + dTDP-4-dehydro-6-deoxy-alpha-D-glucose <-> dTDP-alpha-D-glucose | intracellular | 4.2.1.46 | SSUD12_0656 | -
dTTP:alpha-D-glucose-1-phosphate thymidylyltransferase | H(+) + diphosphate(3-) + dTDP-alpha-D-glucose <-> H(+) + dTTP(3-) + alpha-D-glucose 1-phosphate(2-) | intracellular | 2.7.7.24, 2.7.7.33 | SSUD12_0652 | -